One subsystem of SRR9222392.asm1 (Gibbons-Lab/2021_microbiome_course_data), a genome-scale metabolic model of an organism or community that the file does not name: 3 reactions and 4 genes.
The model file names no subsystems; reactions are grouped by the subsystem or pathway that their identifiers have in BiGG, VMH, KEGG or MetaCyc, so a group may be only a fragment of its pathway.

1. Phosphoribosylamine---glycine ligase, EC 6.3.4.13
   ATP + Glycine + 5-Phospho-beta-D-ribosylamine <-> ADP + N1-(5-Phospho-D-ribosyl)glycinamide + H+ + Phosphate  (cytosol)
   Genes: k79_884_84

2. Phosphoribosylformylglycinamidine cyclo-ligase, EC 6.3.3.1
   ATP + 2-(Formamido)-N1-(5-phospho-D-ribosyl)acetamidine -> ADP + 5-amino-1-(5-phospho-D-ribosyl)imidazole + Phosphate + H+  (cytosol)
   Genes: k79_884_81

3. Phosphoribosylaminoimidazole carboxylase  ATP dependent
   5-amino-1-(5-phospho-D-ribosyl)imidazole + ATP + CO2 + H2O -> 5-amino-1-(5-phospho-D-ribosyl)imidazole-4-carboxylate + ADP + 2 H+ + Phosphate  (cytosol)
   Genes: k79_884_76 and k79_884_77

Subsystem: Purine metabolism (De novo)